One subsystem of Path2Models BMID000000141092, a genome-scale metabolic model of Escherichia coli (strain UTI89 / UPEC): 7 reactions and 17 genes.
The model assigns no subsystems; reactions are grouped by the KEGG pathway of their KEGG reaction, so a group may be only a fragment of its pathway. Arrows are two-way because the pipeline did not curate directions.

1. ATP:D-glucose 6-phosphotransferase, EC 2.7.1.1, 2.7.1.2
   H(+) + beta-D-glucose 6-phosphate(2-) + ADP <-> ATP + D-glucopyranose  (intracellular)
   Genes: UTI89_C2720
   KEGG R00299

2. 1D-myo-Inositol 3-phosphate phosphohydrolase, EC 3.1.3.25
   H2O + 1D-myo-inositol 3-phosphate(2-) <-> myo-inositol + phosphate  (intracellular)
   Genes: UTI89_C2855
   KEGG R01187

3. dTDP-6-deoxy-L-talose:NADP+ 4-oxidoreductase, EC 1.1.1.133, 1.1.1.134
   H(+) + dTDP-4-dehydro-6-deoxy-L-mannose(2-) + NADPH <-> NADP(+) + dTDP-6-deoxy-beta-L-mannose  (intracellular)
   Genes: UTI89_C2311 or MetaCyc_GHPQ_2293_MONOMER
   KEGG R02776, R02777

4. dTDP-4-dehydro-6-deoxy-D-glucose 3,5-epimerase, EC 5.1.3.13
   dTDP-4-dehydro-6-deoxy-L-mannose(2-) <-> dTDP-4-dehydro-6-deoxy-alpha-D-glucose  (intracellular)
   Genes: UTI89_C2309 or MetaCyc_GHPQ_2291_MONOMER or MetaCyc_GHPQ_2299_MONOMER
   KEGG R06514

5. dTDPglucose 4,6-hydro-lyase, EC 4.2.1.46
   H2O + dTDP-4-dehydro-6-deoxy-alpha-D-glucose <-> dTDP-alpha-D-glucose  (intracellular)
   Genes: UTI89_C2312 or UTI89_C4344 or MetaCyc_GHPQ_2294_MONOMER or MetaCyc_GHPQ_4303_MONOMER
   KEGG R06513

6. dTTP:alpha-D-glucose-1-phosphate thymidylyltransferase, EC 2.7.7.24, 2.7.7.33
   H(+) + diphosphate(3-) + dTDP-alpha-D-glucose <-> H(+) + dTTP(3-) + alpha-D-glucose 1-phosphate(2-)  (intracellular)
   Genes: UTI89_C2310 or UTI89_C4345 or MetaCyc_GHPQ_2223_MONOMER or MetaCyc_GHPQ_2292_MONOMER or MetaCyc_GHPQ_4304_MONOMER
   KEGG R02328

7. alpha-D-Glucose 1-phosphate 1,6-phosphomutase, EC 5.4.2.2, 5.4.2.5
   beta-D-glucose 6-phosphate(2-) <-> alpha-D-glucose 1-phosphate(2-)  (intracellular)
   Genes: UTI89_C0693
   KEGG R08639

Subsystem: Streptomycin biosynthesis